Sphingolipid metabolism in [Clostridium] sp. CAG:167 (metagenomic species pangenome msp_0463)
Subsystem of Gut microbiome atlas model msp_0463, a genome-scale metabolic model of [Clostridium] sp. CAG:167 (metagenomic species pangenome msp_0463). It holds 5 reactions.
The model file names no subsystems; reactions are grouped by the subsystem or pathway that their identifiers have in BiGG, VMH, KEGG or MetaCyc, so a group may be only a fragment of its pathway.

- H2O + LacCer -> beta D-Galactose + Glucocerebroside in the cytosol. beta-D-Galactosyl-1,4-beta-D-glucosylceramide galactohydrolase (EC 3.2.1.23), no gene assigned.
- H2O + Glucocerebroside -> D-Glucose + Ceramide in the cytosol. D-Glucosyl-N-acylsphingosine glucohydrolase (EC 3.2.1.45), no gene assigned.
- H2O + Sulfatide -> Sulfate + H+ + Cerebroside in the cytosol. Sulfatide sulfohydrolase (EC 3.1.6.1, 3.1.6.8), no gene assigned.
- H2O + LacCer -> Galactose + Glucocerebroside in the cytosol. beta-D-Galactosyl-1,4-beta-D-glucosylceramide galactohydrolase (EC 3.2.1.23), no gene assigned.
- H2O + Digalactosylceramide -> Galactose + Cerebroside in the cytosol. Digalactosylceramide galactohydrolase (EC 3.2.1.22), no gene assigned.